# Sulfur cycle - Saccharomonospora viridis
KEGG pathway svi01320
Organism: Saccharomonospora viridis (Prokaryotes > Bacteria > Actinomycetota > Saccharomonospora)
Projected from a reference pathway through KEGG orthologs, so not all of it need apply to this organism.
Class: Pathway map

Assimilatory sulfate reduction, sulfate => H2S (module M00176, partly present)
1. Sulfate => Adenylyl sulfate. ATP + Sulfate <=> Diphosphate + Adenylyl sulfate (R00529, EC 2.7.7.4). Catalysed by sulfate adenylyltransferase subunit 1: Svir_12800; sulfate adenylyltransferase subunit 2: Svir_12810.
2. Adenylyl sulfate => 3'-Phosphoadenylyl sulfate. Reaction R00509. No gene is listed for this step.
3. 3'-Phosphoadenylyl sulfate => Sulfite. Thioredoxin + 3'-Phosphoadenylyl sulfate <=> Thioredoxin disulfide + Sulfite + Adenosine 3',5'-bisphosphate (R02021, EC 1.8.4.8). Catalysed by phosphoadenosine phosphosulfate reductase: Svir_12820.
4. Sulfite => Hydrogen sulfide. Hydrogen sulfide + 6 Oxidized ferredoxin + 3 H2O <=> Sulfite + 6 Reduced ferredoxin + 6 H+ (R00859, EC 1.8.7.1). Catalysed by sulfite reductase (ferredoxin): Svir_12830.

Further reactions
- Hydrogen sulfide => L-Cysteine. O-Acetyl-L-serine + Hydrogen sulfide <=> L-Cysteine + Acetate (R00897, EC 2.5.1.47). Catalysed by cysteine synthase: Svir_03020.
